Aminosugar metabolism in Enterococcus faecium LCT EF90
Subsystem of AGORA2 Enterococcus faecium LCT EF90, a genome-scale metabolic model of Enterococcus faecium LCT EF90, version 2.01. It holds 15 reactions and 21 genes.

reaction | equation | compartment | EC | gene rule | PMID
ACGAMK: N-Acetylglucosamine Kinase | N-acetyl-D-glucosamine + ATP -> N-acetyl-D-glucosamine 6-phosphate(2-) + ADP + H+ | cytosol | 2.7.1.59 | - | -
ACGAMPM: Phosphoacetylglucosamine Mutase | N-acetyl-D-glucosamine 6-phosphate(2-) <-> N-Acetyl-D-glucosamine 1-phosphate | cytosol | 5.4.2.3 | W75_RS0105395 or WP_002291118.1 | -
UAGDP: UDP-N-Acetylglucosamine Diphosphorylase | N-Acetyl-D-glucosamine 1-phosphate + H+ + UTP -> Diphosphate + UDP-N-acetyl-alpha-D-glucosamine(2-) | cytosol | 2.7.7.23 | 1167697.3.1117_5_4.peg | -
UAG2E: UDP-N-acetylglucosamine 2-epimerase | UDP-N-acetyl-alpha-D-glucosamine(2-) <-> UDP-N-acetyl-D-mannosamine | cytosol | 5.1.3.14 | WP_016628559.1 or W75_RS0111950 | -
UACMAMAT: beta-1,4-N-acetylmannosaminyltransferase | UDP-N-acetyl-D-mannosamine + Undecaprenyl diphospho N-acetyl-glucosamine <-> N-Acetyl-beta-D-mannosaminyl-1,4-N-acetyl-D- glucosaminyldiphosphoundecaprenol + H+ + UDP | cytosol | 2.4.1.187 | W75_RS0111910 | -
UAG2EMA: UDP-N-acetyl-D-glucosamine 2-epimerase (Hydrolysis) | H2O + UDP-N-acetyl-alpha-D-glucosamine(2-) <-> N-acetyl-D-mannosamine + H+ + UDP | cytosol | 3.2.1.183, 5.1.3.14, 5.1.3.7 | WP_016628559.1 or W75_RS0111950 | -
ACNAMS: N-acetylneuraminate synthase | N-acetyl-D-mannosamine + H2O + Phosphoenolpyruvate -> N-acetylneuraminate + phosphate | cytosol | 2.5.1.56, 4.1.3.19 | WP_002292731.1 | -
AMANK: N-Acetyl-D-Mannosamine Kinase | N-acetyl-D-mannosamine + ATP -> N-acetyl-D-mannosamine 6-phosphate(2-) + ADP + H+ | cytosol | 2.7.1.60 | W75_RS0101805 or WP_002292785.1 | -
ACNAM9PL: N-Acetylneuraminate 9-Phosphate Pyruvate-Lyase (Pyruvate-Phosphorylating) | N-acetyl-D-mannosamine 6-phosphate(2-) + H2O + Phosphoenolpyruvate -> N-Acetylneuraminate 9-phosphate + phosphate | cytosol | 2.5.1.57 | WP_002292731.1 | -
UAG4E: UDP-N-Acetylglucosamine 4-Epimerase | UDP-N-acetyl-alpha-D-glucosamine(2-) <-> UDP-N-acetyl-D-galactosamine(2-) | cytosol | 5.1.3.7 | E6A31_RS04080 or W75_RS0111170 or W75_RS0107975 | -
UAGCVT_r: UDP-N-acetylglucosamine 1-carboxyvinyltransferase (EC 2.5.1.7) | Phosphoenolpyruvate + UDP-N-acetyl-alpha-D-glucosamine(2-) <-> phosphate + UDP-N-acetyl-3-O-(1-carboxyvinyl)-D-glucosamine | cytosol | 2.5.1.7 | WP_002308580.1 or W75_RS0101825 or WP_002335509.1 or W75_RS0112825 | -
AGDC: N-Acetylglucosamine-6-Phosphate Deacetylase | N-acetyl-D-glucosamine 6-phosphate(2-) + H2O -> Acetate + D-Glucosamine 6-phosphate | cytosol | 3.5.1.25 | WP_002292705.1 or W75_RS0109910 | -
G6PDA: Glucosamine-6-Phosphate Deaminase | D-Glucosamine 6-phosphate + H2O -> D-Fructose 6-phosphate + Ammonium | cytosol | 3.5.99.6 | WP_016853203.1 or W75_RS0107130 | -
GF6PTA: Glutamine-Fructose-6-Phosphate Transaminase | D-Fructose 6-phosphate + L-glutamine -> D-Glucosamine 6-phosphate + L-glutamate | cytosol | 2.6.1.16 | 1167697.3.1546.peg | -
G4E: UDPglucosamine 4-epimerase | UDP-glucosamine <-> UDP-galactosamine | cytosol | - | E6A31_RS04080 or W75_RS0107975 or W75_RS0111170 | -

Genes: W75_RS0105395, WP_002291118.1, WP_002292731.1, WP_002292705.1, W75_RS0109910, W75_RS0101805, WP_002292785.1, E6A31_RS04080, W75_RS0107975, W75_RS0111170, WP_016853203.1, W75_RS0107130, 1167697.3.1546.peg, W75_RS0111910, WP_016628559.1, W75_RS0111950, WP_002308580.1, W75_RS0101825, WP_002335509.1, W75_RS0112825, 1167697.3.1117_5_4.peg